ecModel_batch (SysBioChalmers/EnzymeConstrained_humanModels): Butanoate metabolism
Organism: Homo sapiens
34 reactions and 19 genes.

1. (No1)
   acetoacetate [cytosol] + ATP [cytosol] + CoA [cytosol] + 6.3371e-05 prot_Q86V21 [extracellular] → acetoacetyl-CoA [cytosol] + AMP [cytosol] + PPi [cytosol]
   Genes: AACS

2. (No1)
   acetoacetyl-CoA [cytosol] + CoA [cytosol] + 9.4162e-06 prot_Q9BWD1 [extracellular] → 2 acetyl-CoA [cytosol]
   Genes: ACAT2

3. (reversible) (No1)
   2 acetyl-CoA [cytosol] + 3.0864e-07 prot_Q9BWD1 [extracellular] → acetoacetyl-CoA [cytosol] + CoA [cytosol]
   Genes: ACAT2

4. (arm)
   butyryl-CoA + FAD → pmet_HMR_3163  (mitochondria)
   Genes: ACAD10 or ACADM or ACADS or ACAD8 or ACAD9 or ACADSB or ACAD11

5. (No1)
   2.8637e-08 prot_Q6JQN1 [extracellular] + pmet_HMR_3163 [mitochondria] → crotonyl-CoA [mitochondria] + FADH2 [mitochondria]
   Genes: ACAD10

6. (reversible), EC 4.2.1.55
   crotonyl-CoA + H2O → (R)-3-hydroxybutanoyl-CoA  (mitochondria)
   Genes: ECHDC2

7. HMR_7709, EC 4.2.1.55
   (R)-3-hydroxybutanoyl-CoA → crotonyl-CoA + H2O  (mitochondria)
   Genes: ECHDC2

8. (No2)
   1.4468e-05 prot_P11310 [extracellular] + pmet_HMR_3163 [mitochondria] → crotonyl-CoA [mitochondria] + FADH2 [mitochondria]
   Genes: ACADM

9. (No3)
   1.3355e-05 prot_P16219 [extracellular] + pmet_HMR_3163 [mitochondria] → crotonyl-CoA [mitochondria] + FADH2 [mitochondria]
   Genes: ACADS

10. (No4)
   2.8637e-08 prot_Q9UKU7 [extracellular] + pmet_HMR_3163 [mitochondria] → crotonyl-CoA [mitochondria] + FADH2 [mitochondria]
   Genes: ACAD8

11. (No5)
   2.8637e-08 prot_Q9H845 [extracellular] + pmet_HMR_3163 [mitochondria] → crotonyl-CoA [mitochondria] + FADH2 [mitochondria]
   Genes: ACAD9

12. (No6)
   1.3355e-05 prot_P45954 [extracellular] + pmet_HMR_3163 [mitochondria] → crotonyl-CoA [mitochondria] + FADH2 [mitochondria]
   Genes: ACADSB

13. (No7)
   2.8637e-08 prot_Q709F0 [extracellular] + pmet_HMR_3163 [mitochondria] → crotonyl-CoA [mitochondria] + FADH2 [mitochondria]
   Genes: ACAD11

14. (arm)
   acetoacetyl-CoA + acetyl-CoA + H2O → pmet_HMR_4604  (peroxisome)
   Genes: HMGCS1 or HMGCS2

15. (No1)
   pmet_HMR_4604 [peroxisome] + 0.0066613 prot_Q01581 [extracellular] → CoA [peroxisome] + H+ [peroxisome] + HMG-CoA [peroxisome]
   Genes: HMGCS1

16. (No2)
   pmet_HMR_4604 [peroxisome] + 0.0066613 prot_P54868 [extracellular] → CoA [peroxisome] + H+ [peroxisome] + HMG-CoA [peroxisome]
   Genes: HMGCS2

17. (arm)
   (R)-3-hydroxybutanoate + NAD+ → pmet_HMR_4461  (mitochondria)
   Genes: BDH1 or BDH2

18. (No1)
   pmet_HMR_4461 [mitochondria] + 2.01e-07 prot_Q02338 [extracellular] → acetoacetate [mitochondria] + H+ [mitochondria] + NADH [mitochondria]
   Genes: BDH1

19. (reversible) (arm)
   acetoacetate + H+ + NADH → pmet_HMR_4461_REV  (mitochondria)
   Genes: BDH1 or BDH2

20. (reversible) (No1)
   3.7538e-07 prot_Q02338 [extracellular] + pmet_HMR_4461_REV [mitochondria] → (R)-3-hydroxybutanoate [mitochondria] + NAD+ [mitochondria]
   Genes: BDH1

21. (reversible) (No2)
   3.7538e-07 prot_Q9BUT1 [extracellular] + pmet_HMR_4461_REV [mitochondria] → (R)-3-hydroxybutanoate [mitochondria] + NAD+ [mitochondria]
   Genes: BDH2

22. (No2)
   2.01e-07 prot_Q9BUT1 [extracellular] + pmet_HMR_4461 [mitochondria] → acetoacetate [mitochondria] + H+ [mitochondria] + NADH [mitochondria]
   Genes: BDH2

23. (arm)
   2-hydroxybutyrate + NAD+ → pmet_HMR_5351  (cytosol)
   Genes: LDHB or UEVLD or LDHC or LDHAL6A or LDHAL6B

24. (No1)
   4.6296e-06 prot_P07195 [extracellular] + pmet_HMR_5351 [cytosol] → 2-oxobutyrate [cytosol] + H+ [cytosol] + NADH [cytosol]
   Genes: LDHB

25. (reversible) (arm)
   2-oxobutyrate + H+ + NADH → pmet_HMR_5351_REV  (cytosol)
   Genes: LDHB or UEVLD or LDHC or LDHAL6A or LDHAL6B

26. (reversible) (No1)
   1.0415e-06 prot_P07195 [extracellular] + pmet_HMR_5351_REV [cytosol] → 2-hydroxybutyrate [cytosol] + NAD+ [cytosol]
   Genes: LDHB

27. (reversible) (No2)
   1.0415e-06 prot_Q8IX04 [extracellular] + pmet_HMR_5351_REV [cytosol] → 2-hydroxybutyrate [cytosol] + NAD+ [cytosol]
   Genes: UEVLD

28. (reversible) (No3)
   1.0415e-06 prot_P07864 [extracellular] + pmet_HMR_5351_REV [cytosol] → 2-hydroxybutyrate [cytosol] + NAD+ [cytosol]
   Genes: LDHC

29. (reversible) (No4)
   1.0415e-06 prot_Q6ZMR3 [extracellular] + pmet_HMR_5351_REV [cytosol] → 2-hydroxybutyrate [cytosol] + NAD+ [cytosol]
   Genes: LDHAL6A

30. (reversible) (No5)
   1.0415e-06 prot_Q9BYZ2 [extracellular] + pmet_HMR_5351_REV [cytosol] → 2-hydroxybutyrate [cytosol] + NAD+ [cytosol]
   Genes: LDHAL6B

31. (No2)
   4.6296e-06 prot_Q8IX04 [extracellular] + pmet_HMR_5351 [cytosol] → 2-oxobutyrate [cytosol] + H+ [cytosol] + NADH [cytosol]
   Genes: UEVLD

32. (No3)
   4.6296e-06 prot_P07864 [extracellular] + pmet_HMR_5351 [cytosol] → 2-oxobutyrate [cytosol] + H+ [cytosol] + NADH [cytosol]
   Genes: LDHC

33. (No4)
   4.6296e-06 prot_Q6ZMR3 [extracellular] + pmet_HMR_5351 [cytosol] → 2-oxobutyrate [cytosol] + H+ [cytosol] + NADH [cytosol]
   Genes: LDHAL6A

34. (No5)
   4.6296e-06 prot_Q9BYZ2 [extracellular] + pmet_HMR_5351 [cytosol] → 2-oxobutyrate [cytosol] + H+ [cytosol] + NADH [cytosol]
   Genes: LDHAL6B

Genes: ECHDC2, ACAT2, AACS, ACAD10, ACADM, ACADS, ACAD8, ACAD9, ACADSB, ACAD11, BDH1, BDH2, HMGCS1, HMGCS2, LDHB, UEVLD, LDHC, LDHAL6A, LDHAL6B